Pathway: Homologous recombination - Streptococcus pneumoniae AP200 (serotype 11A)
KEGG pathway snp03440
Organism: Streptococcus pneumoniae AP200 (serotype 11A) (Prokaryotes > Bacteria > Bacilli > Streptococcus)
Derived from the reference map by orthology, which does not show that the pathway is active here.
Class: Genetic Information Processing > Replication and repair

## Genes
  SPAP_0598: Single-stranded DNA-specific exonuclease [K07462; EC 3.1.-.-]
  SPAP_1562: Single-stranded DNA-binding protein [K03111]
  SPAP_1929: Single-stranded DNA-binding protein [K03111]
  SPAP_2270: Recombinational DNA repair ATPase (RecF pathway) [K03629]
  SPAP_0087: Recombinational DNA repair protein (RecF pathway) [K03584]
  SPAP_1677: Recombinational DNA repair protein (RecF pathway) [K06187]
  SPAP_1959: RecA/RadA recombinase [K03553]
  SPAP_0083: DNA polymerase I - 3'-5' exonuclease and polymerase domains [K02335; EC 2.7.7.7]
  SPAP_0233: Holliday junction resolvasome, DNA-binding subunit [K03550]
  SPAP_0307: Holliday junction resolvasome, helicase subunit [K03551; EC 5.6.2.4]
  SPAP_1704: RecG-like helicase [K03655; EC 5.6.2.4]
  SPAP_0421: ATP-dependent exoDNAse (exonuclease V), alpha subunit - helicase superfamily I member [K03581; EC 3.1.11.5]
  SPAP_0924: DNA polymerase III, alpha subunit [K02337; EC 2.7.7.7]
  SPAP_0321: DNA polymerase III, alpha subunit [K03763; EC 2.7.7.7]
  SPAP_0002: DNA polymerase sliding clamp subunit [K02338; EC 2.7.7.7]
  SPAP_0836: DNA polymerase III, gamma/tau subunits [K02343; EC 2.7.7.7]
  SPAP_0738: DNA polymerase III, delta subunit [K02340; EC 2.7.7.7]
  SPAP_0967: ATPase involved in DNA replication [K02341; EC 2.7.7.7]
  SPAP_1029: DNA polymerase III, epsilon subunit-like 3'-5' exonuclease [K02342; EC 2.7.7.7]
  SPAP_1741: Primosomal protein N' (replication factor Y) - superfamily II helicase [K04066; EC 5.6.2.4]
